Miscellaneous in Escherichia coli O104 H4 str 11 03943
Subsystem of AGORA2 Escherichia coli O104 H4 str 11 03943, a genome-scale metabolic model of Escherichia coli O104 H4 str 11 03943, version 2.01. It holds 15 reactions and 32 genes.

reaction | equation | compartment | EC | gene rule | PMID
ADP:alpha-D-aldose-1-phosphate adenylyltransferase | ADP + beta-L-Aldose 1-phosphate ⇌ ADP-aldose + phosphate | cytosol | - | WP_001090348.1 | -
Amide hydrolase | Amide + H2O ⇌ R total + Ammonium | cytosol | - | WP_001298964.1 or BAE63_RS08870 | -
cyclic 2,3-diphosphoglycerate synthase | 2,3-bisphosphonato-D-glycerate(5-) + ATP + H+ ⇌ ADP + Cyclic 2,3-bisphospho-D-glycerate + phosphate | cytosol | - | BAE63_RS01530 or WP_001219242.1 | -
D-Glyceraldehyde 3-phosphate phosphatase | L-arginine + Glyceraldehyde 3-phosphate ⇌ H+ + L-N2-(2-Carboxyethyl)arginine + phosphate | cytosol | - | WP_000357259.1 or BAE63_RS04395 | -
Carboxylic Acid Dissociation | CO2 + H2O ⇌ H+ + Bicarbonate | cytosol | 4.2.1.1 | WP_000651599.1 or BAE63_RS16660 or BAE63_RS13530 or WP_000658652.1 | -
Peptidylproline Cis-Trans-Isomerase | Peptidylproline-(Omega=0) ⇌ Peptidylproline-(Omega=180) | cytosol | 5.2.1.8 | WP_000969376.1 or WP_000861334.1 | -
Aminoacyl-tRNA Aminoacylhydrolase | N-Substituted-Aminoacyl-tRNA + H2O → N-Substituted-Amino-Acid + tRNA | cytosol | 3.1.1.29 | BAE63_RS08120 | -
S-Adenosyl-L-Methionine:2- (3-Carboxy-3-Aminopropyl)-L-Histidine Methyltransferase | Peptide-2-[3-Carboxy-3-(Methylammonio)Propyl]-L-Histidine + S-Adenosyl-L-homocysteine + H+ ⇌ Peptide-2-(3-Carboxy-3-Aminopropyl)-L-Histidine + S-Adenosyl-L-methionine | cytosol | 2.1.1.98 | WP_000068701.1 | -
alcohol:NAD+ oxidoreductase | 2-Hydroxymethylnaphthalene + NAD+ ⇌ 2-Naphthaldehyde + H+ + NADH | cytosol | - | BAE63_RS16595 or BAE63_RS14170 or BAE63_RS09280 or WP_000737352.1 or WP_001386983.1 or BAE63_RS06570 or WP_000061766.1 or BAE63_RS28555 or BAE63_RS12085 or BAE63_RS08420 | -
alcohol:NAD+ oxidoreductase | 1-Hydroxymethylnaphthalene + NAD+ ⇌ 1-Naphthaldehyde + H+ + NADH | cytosol | - | WP_001386983.1 or WP_000061766.1 or BAE63_RS06570 or BAE63_RS09280 or WP_000737352.1 or BAE63_RS14170 or BAE63_RS16595 or BAE63_RS08420 or BAE63_RS12085 or BAE63_RS28555 | -
NAD+:peptide-diphthamide N-(ADP-D-ribosyl)transferase | NAD+ + Peptide diphthamide ⇌ H+ + Nicotinamide + Peptide N-(ADP-D-ribosyl)diphthamide | cytosol | - | WP_000477808.1 or BAE63_RS12785 | -
primary_alcohol:NAD+ oxidoreductase | Primary alcohol + NAD+ ⇌ Aldehyde + H+ + NADH | cytosol | - | BAE63_RS06570 or WP_000061766.1 or WP_001386983.1 or BAE63_RS16595 or WP_000737352.1 or BAE63_RS09280 or BAE63_RS14170 or BAE63_RS08420 or BAE63_RS28555 or BAE63_RS12085 | -
[Acetyl-CoA carboxylase] phosphate phosphohydrolase | [Acetyl-CoA carboxylase] phosphate + H2O ⇌ [Acetyl-CoA carboxylase] + H+ + phosphate | cytosol | - | WP_000057871.1 or WP_000482901.1 | -
Peroxidase (Multiple Substrates) | Hydrogen peroxide + methanol → formaldehyde + 2 H2O | cytosol | 1.11.1.21, 1.11.1.6, 1.11.1.7 | (BAE63_RS08795 or BAE63_RS22080) or (WP_001199172.1 or BAE63_RS08795) | -
Secondary_alcohol:NAD+ oxidoreductase | Secondary alcohol + NAD+ ⇌ H+ + Ketone + NADH | cytosol | - | BAE63_RS08420 or BAE63_RS28555 or BAE63_RS12085 or WP_001386983.1 or BAE63_RS06570 or WP_000061766.1 or BAE63_RS16595 or WP_000737352.1 or BAE63_RS09280 or BAE63_RS14170 | -

Genes: WP_001090348.1, WP_001298964.1, BAE63_RS08870, BAE63_RS01530, WP_001219242.1, WP_000357259.1, BAE63_RS04395, WP_000651599.1, BAE63_RS16660, BAE63_RS13530, WP_000658652.1, WP_000969376.1, WP_000861334.1, BAE63_RS08120, WP_000068701.1, BAE63_RS16595, BAE63_RS14170, BAE63_RS09280, WP_000737352.1, WP_001386983.1, BAE63_RS06570, WP_000061766.1, BAE63_RS28555, BAE63_RS12085, BAE63_RS08420, WP_000477808.1, BAE63_RS12785, WP_000057871.1, WP_000482901.1, BAE63_RS08795, BAE63_RS22080, WP_001199172.1